Fluorobenzoate degradation in Escherichia coli KTE19
Subsystem of AGORA2 Escherichia coli KTE19, a genome-scale metabolic model of Escherichia coli KTE19, version 2.01. It holds 3 reactions and 1 gene.

- 3-Fluorocyclohexadiene-cis,cis-1,2-diol-1-carboxylate + NAD+ => 3-Fluorocatechol + CO2 + NADH in the cytosol. 3-fluorocyclohexadiene-cis,cis-1,2-diol-1-carboxylate:NAD+oxidoreductase (decarboxylating), encoded by WP_000347657.1.
- 4-Fluorocyclohexadiene-cis,cis-1,2-diol-1-carboxylate + NAD+ <=> 4-Fluorocatechol + CO2 + NADH in the cytosol. 4-fluorocyclohexadiene-cis,cis-1,2-diol-1-carboxylate:NAD+oxidoreductase (decarboxylating), encoded by WP_000347657.1.
- 5-Fluorocyclohexadiene-cis,cis-1,2-diol-1-carboxylate + NAD+ <=> 4-Fluorocatechol + CO2 + NADH in the cytosol. 5-Fluorocyclohexadiene-cis,cis-1,2-diol-1-carboxylate:NAD+oxidoreductase (decarboxylating), encoded by WP_000347657.1.